Citric Acid Cycle in an organism or community that the file does not name
Subsystem of iRM588 (SophiaSantos/DesignOptimizationMicrobialCommunities), a genome-scale metabolic model of an organism or community that the file does not name. It holds 6 reactions.
The model file names no subsystems; reactions are grouped by the subsystem or pathway that their identifiers have in BiGG, VMH, KEGG or MetaCyc, so a group may be only a fragment of its pathway.

- coa + atp + succ => succoa + pi + adp in the cytosol. Succinyl-CoA synthetase (ADP-forming) (EC 6.2.1.5), no gene assigned.
- fum + h2o <=> mal-L in the cytosol. Fumarase (EC 4.2.1.2), no gene assigned.
- mal-L + nad <=> h + oaa + nadh in the cytosol. Malate dehydrogenase (EC 1.1.1.299, 1.1.1.37), no gene assigned.
- oaa + h2o + accoa => cit + h + coa in the cytosol. Citrate synthase (EC 2.3.3.1, 2.3.3.16, 2.3.3.3), no gene assigned.
- cit <=> icit in the cytosol. Aconitate hydratase (EC 4.2.1.3), no gene assigned.
- nadp + icit <=> nadph + co2 + akg in the cytosol. ICDHy, no gene assigned.